One subsystem of acAMD-5 (celawson87/reverseEcology), a genome-scale metabolic model of an organism or community that the file does not name: 11 reactions and 11 genes.
The model file names no subsystems; reactions are grouped by the subsystem or pathway that their identifiers have in BiGG, VMH, KEGG or MetaCyc, so a group may be only a fragment of its pathway.

reaction | equation | compartment | EC | gene rule | PMID
L-Histidinol-phosphate phosphohydrolase | H2O + L-histidinol-phosphate => Phosphate + H+ + L-Histidinol | cytosol | 3.1.3.15 | acAMD-5_CDS_7 | -
L-Histidinol:NAD+ oxidoreductase | NAD + L-Histidinol <=> NADH + H+ + L-Histidinal | cytosol | 1.1.1.23 | acAMD-5_CDS_245 | -
L-Histidinal:NAD+ oxidoreductase | H2O + NAD + L-Histidinal => NADH + 2 H+ + L-Histidine | cytosol | 1.1.1.23 | acAMD-5_CDS_245 | -
Imidazole acetaldehyde:NAD+ oxidoreductase | H2O + NAD + Imidazole acetaldehyde => NADH + 2 H+ + 4-Imidazoleacetate | cytosol | 1.2.1.3 | acAMD-5_CDS_454 or acAMD-5_CDS_455 | -
5-Amino-2-oxopentanoate:2-oxoglutarate aminotransferase | 2-Oxoglutarate + L-histidinol-phosphate <=> L-Glutamate + imidazole acetol-phosphate | cytosol | 2.6.1.9 | acAMD-5_CDS_246 and unknown gene | -
1-(5-Phospho-D-ribosyl)-ATP:pyrophosphate phosphoribosyl-transferase | ATP + PRPP => PPi + Phosphoribosyl-ATP | cytosol | 2.4.2.17 | acAMD-5_CDS_291 | -
Phosphoribosyl-ATP pyrophosphohydrolase | H2O + Phosphoribosyl-ATP => PPi + Phosphoribosyl-AMP | cytosol | 3.6.1.31 | acAMD-5_CDS_253 and acAMD-5_CDS_253 | -
1-(5-phospho-D-ribosyl)-AMP 1,6-hydrolase | H2O + Phosphoribosyl-AMP <=> phosphoribosylformiminoaicar-phosphate | cytosol | 3.5.4.19 | acAMD-5_CDS_253 and acAMD-5_CDS_253 | -
N-(5'-Phospho-D-ribosylformimino)-5-amino-1- | phosphoribosylformiminoaicar-phosphate <=> phosphoribulosylformimino-AICAR-phosphate | cytosol | 5.3.1.16 | acAMD-5_CDS_249 | -
Imidazole-glycerol-3-phosphate synthase | L-Glutamine + phosphoribulosylformimino-AICAR-phosphate => L-Glutamate + H+ + D-erythro-imidazol-glycerol-phosphate + AICAR | cytosol | 2.4.2.-, 4.1.3.-, 4.3.2.10 | acAMD-5_CDS_251 and acAMD-5_CDS_248 | -
D-erythro-1-(Imidazol-4-yl)glycerol 3-phosphate hydro-lyase | D-erythro-imidazol-glycerol-phosphate => H2O + imidazole acetol-phosphate | cytosol | 4.2.1.19 | acAMD-5_CDS_247 | -

Genes: acAMD-5_CDS_7, acAMD-5_CDS_454, acAMD-5_CDS_455, acAMD-5_CDS_253, acAMD-5_CDS_249, acAMD-5_CDS_246, acAMD-5_CDS_245, acAMD-5_CDS_247, acAMD-5_CDS_291, acAMD-5_CDS_251, acAMD-5_CDS_248

Subsystem: Histidine metabolism